One subsystem of B_thetaiotaomicron_VPI5482 (cumbof/muODE), a genome-scale metabolic model of an organism or community that the file does not name: 4 reactions and 3 genes.

- H+ + Oxaloacetate -> CO2 + Pyruvate in the cytosol. oxaloacetate carboxy-lyase (pyruvate-forming) (EC 1.1.1.40), encoded by NC_004663_1_1732 or NC_004663_1_1739 or NC_004663_1_2017.
- (2R)-2-hydroxy-4-oxopentanedioate <-> Pyruvate + Glyoxalate in the cytosol. D-4-Hydroxy-2-oxoglutarate glyoxylate-lyase (EC 4.1.1.112), encoded by NC_004663_1_1732 or NC_004663_1_1739.
- H+ + enol-Oxaloacetate -> CO2 + Pyruvate in the cytosol. 2-Hydroxyethylenedicarboxylate carboxy-lyase (pyruvate-forming) (EC 4.1.1.112), encoded by NC_004663_1_1732 or NC_004663_1_1739.
- H+ + Methyloxaloacetate -> CO2 + 2-Oxobutyrate in the cytosol. methyloxaloacetate carboxy-lyase (2-oxobutanoate-forming) (EC 4.1.1.112), encoded by NC_004663_1_1732 or NC_004663_1_1739.

Subsystem: methylgallate degradation